Exchange and demand reactions in an organism or community that the file does not name
Subsystem of utex1 (iGEM-IISERP/Dry-Lab-2021), a genome-scale metabolic model of an organism or community that the file does not name. It holds 79 reactions.

Boundary reactions, extracellular, both ways: CO2; H2O; Mg2+; Photosystem 1 photon; Photosystem 2 photon; Phosphate; Sulfate; Na+; Nitrate; Ca2+; Co2+; Cu2+; Fe2+; Fe3+; K+; Mn2+; Molybdate; Ni2+; Zn2+.

Boundary reactions, extracellular, leaves the system: H+; Bicarbonate; NH3; 2-Oxoglutarate; Acetate; Biomass; CO; Citrate; Cyanate; D-Fructose; Fumarate; 2-(beta-D-Glucosyl)-sn-glycerol; D-Glucose; Glycogen; H2; Isoprene; L-Alanine; L-Arginine; L-Glutamate; L-Glutamine; L-Histidine; L-Leucine; L-Lysine; L-Malate; L-Proline; L-Serine; O2; Putrescine; Pyruvate; Spermidine; Succinate; Sucrose; Urea; Heptadecane; (R)-3-Hydroxybutanoyl-CoA; Glycine.

Boundary reactions, cytoplasm, leaves the system: methylthioribulose-1-phosphate; alpha-Ribazole; 1,2-Diacyl-3-beta-D-galactosyl-sn-glycerol (n-C16); Digalactosyl-diacylglycerol(n-C16); Phosphatidylglycerol dihexadecanoyl; Sulfoquinovosyldiacylglycerol (n-C16:0); 1,2-Diacyl-3-beta-D-galactosyl-sn-glycerol (n-C16:1); Digalactosyl-diacylglycerol(n-C16:1); Phosphatidylglycerol dihexadec-9-enoyl; Sulfoquinovosyldiacylglycerol (n-C16:1); 1,2-Diacyl-3-beta-D-galactosyl-sn-glycerol (n-C18:0); Digalactosyl-diacylglycerol(n-C18:0); Phosphatidylglycerol dioctadecanoyl; Sulfoquinovosyldiacylglycerol (n-C18:0); 1,2-Diacyl-3-beta-D-galactosyl-sn-glycerol (n-C18:1); Digalactosyl-diacylglycerol(n-C18:1); 1,2-Diacyl-3-beta-D-galactosyl-sn-glycerol (n-C18:1); Digalactosyl-diacylglycerol(n-C18:1); Phosphatidylglycerol dioctadec-11-enoyl; Phosphatidylglycerol (dioctadec-9-enoyl, n-C18:1); Sulfoquinovosyldiacylglycerol (n-C18:1); Sulfoquinovosyldiacylglycerol (n-C18:1); Dialurate; Niacin.